Thiamine metabolism - Coxiella burnetii RSA 493
KEGG pathway cbu00730
Organism: Coxiella burnetii RSA 493 (Prokaryotes > Bacteria > other Gammaproteobacteria > Coxiella)
Derived from the reference map by orthology, which does not show that the pathway is active here.
Class: Metabolism > Metabolism of cofactors and vitamins

Thiamine biosynthesis, prokaryotes, AIR (+ DXP/glycine) => TMP/TPP (module M00895, partly present)
(1) Sulfur-carrier protein => Adenylyl-[sulfur-carrier protein]. Reaction R07459. No gene is listed for this step.
(2) Adenylyl-[sulfur-carrier protein] => Thiocarboxy-[sulfur-carrier protein]. [Enzyme]-S-sulfanylcysteine + Adenylyl-[sulfur-carrier protein] + Reduced acceptor <=> AMP + Thiocarboxy-[sulfur-carrier protein] + [Enzyme]-cysteine + Acceptor (R07461, EC 2.8.1.4). Catalysed by tRNA uracil 4-sulfurtransferase: thiI (CBU_1181).
(3) New starting compound: Glycine => Iminoglycine. Glycine + Oxygen <=> Iminoglycine + Hydrogen peroxide (R07463, EC 1.4.3.19). Catalysed by glycine oxidase: CBU_0331.
(4) 1-Deoxy-D-xylulose 5-phosphate + Iminoglycine + Thiocarboxy-[sulfur-carrier protein] => 2-[(2R,5Z)-2-Carboxy-4-methylthiazol-5(2H)-ylidene]ethyl phosphate. 1-Deoxy-D-xylulose 5-phosphate + Iminoglycine + Thiocarboxy-[sulfur-carrier protein] <=> 2-[(2R,5Z)-2-Carboxy-4-methylthiazol-5(2H)-ylidene]ethyl phosphate + Sulfur-carrier protein + 2 H2O (R10247, EC 2.8.1.10). Catalysed by thiazole synthase: thiG (CBU_0333).
(5) 2-[(2R,5Z)-2-Carboxy-4-methylthiazol-5(2H)-ylidene]ethyl phosphate => 2-(2-Carboxy-4-methylthiazol-5-yl)ethyl phosphate. Reaction R09977. No gene is listed for this step.
(6) New starting compound: Aminoimidazole ribotide => 4-Amino-2-methyl-5-(phosphooxymethyl)pyrimidine. Aminoimidazole ribotide + S-Adenosyl-L-methionine <=> 4-Amino-2-methyl-5-(phosphooxymethyl)pyrimidine + 5'-Deoxyadenosine + L-Methionine + Formate + CO (R03472, EC 4.1.99.17). Catalysed by phosphomethylpyrimidine synthase: thiC (CBU_0330).
(7) 4-Amino-2-methyl-5-(phosphooxymethyl)pyrimidine => 4-Amino-5-hydroxymethyl-2-methylpyrimidine diphosphate. ATP + 4-Amino-2-methyl-5-(phosphooxymethyl)pyrimidine <=> ADP + 4-Amino-5-hydroxymethyl-2-methylpyrimidine diphosphate (R04509, EC 2.7.4.7). Catalysed by hydroxymethylpyrimidine kinase / phosphomethylpyrimidine kinase / thiamine-phosphate diphosphorylase: thiDE (CBU_0334).
(8) 4-Amino-5-hydroxymethyl-2-methylpyrimidine diphosphate + 2-(2-Carboxy-4-methylthiazol-5-yl)ethyl phosphate => Thiamin monophosphate. 4-Amino-5-hydroxymethyl-2-methylpyrimidine diphosphate + 2-(2-Carboxy-4-methylthiazol-5-yl)ethyl phosphate <=> Thiamin monophosphate + Diphosphate + CO2 (R10712, EC 2.5.1.3). Catalysed by hydroxymethylpyrimidine kinase / phosphomethylpyrimidine kinase / thiamine-phosphate diphosphorylase: thiDE.
(9) Thiamin monophosphate => Thiamin diphosphate. ATP + Thiamin monophosphate <=> ADP + Thiamin diphosphate (R00617, EC 2.7.4.16). Catalysed by thiamine-monophosphate kinase: thiL (CBU_1415).

Thiamine salvage pathway, HMP/HET => TMP (module M00899, partly present)
(1) 5-(2-Hydroxyethyl)-4-methylthiazole => 4-Methyl-5-(2-phosphooxyethyl)thiazole. Reaction R04448. No gene is listed for this step.
(2) New starting compound: 4-Amino-5-hydroxymethyl-2-methylpyrimidine => 4-Amino-2-methyl-5-(phosphooxymethyl)pyrimidine. ATP + 4-Amino-5-hydroxymethyl-2-methylpyrimidine <=> ADP + 4-Amino-2-methyl-5-(phosphooxymethyl)pyrimidine (R03471, EC 2.7.1.49). Catalysed by hydroxymethylpyrimidine kinase / phosphomethylpyrimidine kinase / thiamine-phosphate diphosphorylase: thiDE.
(3) 4-Amino-2-methyl-5-(phosphooxymethyl)pyrimidine => 4-Amino-5-hydroxymethyl-2-methylpyrimidine diphosphate. Reaction R04509 (thiDE), as in step 7 of module M00895.
(4) 4-Amino-5-hydroxymethyl-2-methylpyrimidine diphosphate + 4-Methyl-5-(2-phosphooxyethyl)thiazole => Thiamin monophosphate. 4-Amino-5-hydroxymethyl-2-methylpyrimidine diphosphate + 4-Methyl-5-(2-phosphooxyethyl)thiazole <=> Diphosphate + Thiamin monophosphate (R03223, EC 2.5.1.3). Catalysed by hydroxymethylpyrimidine kinase / phosphomethylpyrimidine kinase / thiamine-phosphate diphosphorylase: thiDE.

Further reactions
* Thiamin diphosphate => Thiamin triphosphate. Thiamin diphosphate + ADP <=> Thiamin triphosphate + AMP (R11319, EC 2.7.4.3). Catalysed by adenylate kinase: adk (CBU_0454).
* [Enzyme]-cysteine + L-Cysteine => [Enzyme]-S-sulfanylcysteine. [Enzyme]-cysteine + L-Cysteine <=> [Enzyme]-S-sulfanylcysteine + L-Alanine (R07460, EC 2.8.1.7). Catalysed by cysteine desulfurase: nifS (CBU_1129), iscS (CBU_1182).
